SRR9222477.asm1 (Gibbons-Lab/2021_microbiome_course_data): Cholesterol degradation
Organism: an organism or community that the file does not name
29 reactions and 1 gene.
The model file names no subsystems; reactions are grouped by the subsystem or pathway that their identifiers have in BiGG, VMH, KEGG or MetaCyc, so a group may be only a fragment of its pathway.

- Chsterol c + NAD+ => Cholest-4-en-3-one + H+ + NADH in the cytosol. MNXR19104, encoded by k141_45_102.
- Cholest-4-en-3-one + NADH + O2 => H+ + H2O + 26-Hydroxycholest-4-en-3-one + NAD+ in the cytosol. MNXR19061, no gene assigned.
- 26-Hydroxycholest-4-en-3-one + NAD+ => H+ + NADH + 26-Oxocholest-4-en-3-one in the cytosol. CYP2, no gene assigned.
- H+ + NADH + O2 + 26-Oxocholest-4-en-3-one => 26-Carboxycholest-4-en-3-one + H2O + NAD+ in the cytosol. CYP3, no gene assigned.
- ATP + 26-Carboxycholest-4-en-3-one + CoA + 3 H+ => ADP + CoA-cholest-4-en-3-one C8 side chain + Phosphate in the cytosol. MNXR86378, no gene assigned.
- CoA-cholest-4-en-3-one C8 side chain + FAD => CoA-24-ene-cholest-4-en-3-one C8 side chain + FADH2 in the cytosol. MNXR87732, no gene assigned.
- CoA-24-ene-cholest-4-en-3-one C8 side chain + H2O <=> CoA-24-hydroxy-cholest-4-en-3-one C8 side chain in the cytosol. ECHA191, no gene assigned.
- CoA-24-hydroxy-cholest-4-en-3-one C8 side chain + NAD+ => H+ + NADH + CoA-24-one-cholest-4-en-3-one C8 side chain in the cytosol. FADB2, no gene assigned.
- CoA + CoA-24-one-cholest-4-en-3-one C8 side chain => CoA-cholest-4-en-3-one C5 side chain + Propanoyl-CoA in the cytosol. MNXR76950, no gene assigned.
- CoA-cholest-4-en-3-one C5 side chain + FAD => CoA-22-ene-cholest-4-en-3-one C5 side chain + FADH2 in the cytosol. MNXR87732, no gene assigned.
- CoA-22-ene-cholest-4-en-3-one C5 side chain + H2O <=> CoA-22-hydroxy-cholest-4-en-3-one C5 side chain in the cytosol. ECHA192, no gene assigned.
- CoA-22-hydroxy-cholest-4-en-3-one C5 side chain + NAD+ => H+ + NADH + CoA-22-one-cholest-4-en-3-one C5 side chain in the cytosol. FADB3, no gene assigned.
- CoA + CoA-22-one-cholest-4-en-3-one C5 side chain => Acetyl-CoA + CoA-cholest-4-en-3-one C3 side chain in the cytosol. MNXR22325, no gene assigned.
- CoA-cholest-4-en-3-one C3 side chain + FAD + H+ => CoA-20-ene-cholest-4-en-3-one C5 side chain + FADH2 in the cytosol. MNXR87738, no gene assigned.
- CoA-20-ene-cholest-4-en-3-one C5 side chain + H2O <=> CoA-20-hydroxy-cholest-4-en-3-one C5 side chain in the cytosol. ECHA193, no gene assigned.
- CoA-20-hydroxy-cholest-4-en-3-one C5 side chain => Androst-4-ene-3,17-dione + 4 H+ + Propanoyl-CoA in the cytosol. MNXR76960, no gene assigned.
- Androst-4-ene-3,17-dione + NAD+ => Androsta-1,4-diene-3,17-dione + H+ + NADH in the cytosol. MNXR85993, no gene assigned.
- Androsta-1,4-diene-3,17-dione + H+ + NADH + O2 => 9alpha-Hydroxyandrosta-1,4-diene-3,17-dione + H2O + NAD+ in the cytosol. R09860, no gene assigned.
- 9alpha-Hydroxyandrosta-1,4-diene-3,17-dione => Secophenol in the cytosol. MNXR19078, no gene assigned.
- Secophenol + Reduced FMN + O2 => 3,4-Dihydroxy-9,10-secoandrosta-1,3,5(10)-triene-9,17-dione + FMN C17H19N4O9P + H2O in the cytosol. MNXR75761, no gene assigned.
- 3,4-Dihydroxy-9,10-secoandrosta-1,3,5(10)-triene-9,17-dione + O2 => 9,10-disecoandrosta-1(10),2-dien-4-oate in the cytosol. R04597, no gene assigned.
- 9,10-disecoandrosta-1(10),2-dien-4-oate + H2O => (2Z,4Z)-2-Hydroxyhexa-2,4-dienoic acid + 3-[(3aS,4S,7aS)-7a-Methyl-1,5-dioxo-octahydro-1H-inden-4-yl]propanoic acid in the cytosol. MNXR76953, no gene assigned.
- H2O + (2Z,4Z)-2-Hydroxyhexa-2,4-dienoic acid => 4-Hydroxy-2-oxohexanoic acid + H+ in the cytosol. R09960, no gene assigned.
- H+ + 3-[(3aS,4S,7aS)-7a-Methyl-1,5-dioxo-octahydro-1H-inden-4-yl]propanoic acid + NADH => 3-[(3aS,4S,7aS)-7a-Methyl-1-hydroxy-5-oxo-octahydro-1H-inden-4-yl]propanoic acid + NAD+ in the cytosol. HIPA, no gene assigned.
- 3-[(3aS,4S,7aS)-7a-Methyl-1-hydroxy-5-oxo-octahydro-1H-inden-4-yl]propanoic acid + ATP + CoA + 3 H+ => 5-hydroxy-3-[(3aS,4S,5R,7aS)-7a-methyl-1,5-dioxo-octahydro-1H-inden-4-yl]propanoyl-CoA + AMP + Diphosphate in the cytosol. IPDAB, no gene assigned.
- 5-hydroxy-3-[(3aS,4S,5R,7aS)-7a-methyl-1,5-dioxo-octahydro-1H-inden-4-yl]propanoyl-CoA + FAD => FADH2 + (2E)-3-[(3aS,4S,5R,7aS)-5-hydroxy-7a-methyl-1-oxo-octahydro-1H-inden-4-yl]prop-2-enoyl-CoA in the cytosol. MNXR87739, no gene assigned.
- H2O + (2E)-3-[(3aS,4S,5R,7aS)-5-hydroxy-7a-methyl-1-oxo-octahydro-1H-inden-4-yl]prop-2-enoyl-CoA => 3-[(3aS,4S,5R,7aS)-5-hydroxy-7a-methyl-1-oxo-octahydro-1H-inden-4-yl]-3-hydroxypropanoyl-CoA in the cytosol. MNXR84970, no gene assigned.
- 3-[(3aS,4S,5R,7aS)-5-hydroxy-7a-methyl-1-oxo-octahydro-1H-inden-4-yl]-3-hydroxypropanoyl-CoA + NAD+ => H+ + 3-[(3aS,4S,5R,7aS)-5-hydroxy-7a-methyl-1-oxo-octahydro-1H-inden-4-yl]-3-oxopropanoyl-CoA + NADH in the cytosol. MNXR22345, no gene assigned.
- H2O + 3-[(3aS,4S,5R,7aS)-5-hydroxy-7a-methyl-1-oxo-octahydro-1H-inden-4-yl]-3-oxopropanoyl-CoA => Acetyl-CoA + 3-[(3aS,4S,5R,7aS)-5-hydroxy-7a-methyl-1-oxo-octahydro-1H-indene-4-carboxylate in the cytosol. HIAA, no gene assigned.